ic_1306 (pascalaldo/bigg_models_data): Oxidative Phosphorylation
Organism: an organism or community that the file does not name
45 reactions and 86 genes.
The model file names no subsystems; reactions are grouped by the subsystem or pathway that their identifiers have in BiGG, VMH, KEGG or MetaCyc, so a group may be only a fragment of its pathway.

- ADP [cytosol] + 4 H+ [periplasm] + Phosphate [cytosol] <=> ATP [cytosol] + H2O [cytosol] + 3 H+ [cytosol]. ATP synthase (four protons for one ATP) (periplasm) (EC 3.6.3.14), encoded by ((c4664 and c4665 and c4666) and (c4657 and c4658 and c4659 and c4660 and c4662) and c4667) or ((c4664 and c4665 and c4666) and (c4657 and c4658 and c4659 and c4660 and c4662)).
- gamma-butyrobetainyl-CoA + L-Carnitine <=> L-Carnitinyl-CoA + gamma-butyrobetaine in the cytosol. gamma-butyrobetainyl-CoA: carnitine CoA transferase (EC 2.8.3.21), encoded by c0047.
- L-Carnitinyl-CoA <=> D-carnitinyl-CoA in the cytosol. carnitine-CoA racemase (EC 5.1.1), encoded by c0045.
- L-Carnitine + crotonobetainyl-CoA <=> L-Carnitinyl-CoA + crotonobetaine in the cytosol. crotonobetainyl-CoA: carnitine CoA transferase (EC 2.8.3.21), encoded by c0047.
- L-Carnitinyl-CoA <=> crotonobetainyl-CoA + H2O in the cytosol. Carnityl-CoA dehydratse (EC 4.2.1.149), encoded by c0045.
- ATP + CoA + crotonobetaine => ADP + crotonobetainyl-CoA + Phosphate in the cytosol. Crotonobetaine-CoA Ligase, encoded by c0046.
- ATP + CoA + L-Carnitine => ADP + L-Carnitinyl-CoA + Phosphate in the cytosol. Carnitine-CoA Ligase, encoded by c0046.
- ATP + CoA + D-Carnitine => ADP + D-carnitinyl-CoA + Phosphate in the cytosol. D-Carnitine-CoA Ligase, encoded by c0046.
- 2 H+ [cytosol] + 0.5 O2 [cytosol] + Ubiquinol-8 [cytosol] => H2O [cytosol] + 2 H+ [periplasm] + Ubiquinone-8 [cytosol]. cytochrome oxidase bd (ubiquinol-8: 2 protons) (periplasm), encoded by (c1119 and c1120) or (c0811 and c0812).
- 4 H+ [cytosol] + 0.5 O2 [cytosol] + Ubiquinol-8 [cytosol] => H2O [cytosol] + 4 H+ [periplasm] + Ubiquinone-8 [cytosol]. cytochrome oxidase bo3 (ubiquinol-8: 4 protons) (periplasm), encoded by c0540 and c0541 and c0542 and c0543.
- Formate [periplasm] + 2 H+ [cytosol] + Ubiquinone-8 [cytosol] => CO2 [periplasm] + H+ [periplasm] + Ubiquinol-8 [cytosol]. formate dehydrogenase (quinone-8) (periplasm), encoded by (c4842 and c4843 and c5623) or (c5623 and c1906 and c1907).
- Glycerol 3-phosphate + Ubiquinone-8 => Dihydroxyacetone phosphate + Ubiquinol-8 in the cytosol. glycerol-3-phosphate dehydrogenase (ubiquinone-8), encoded by (c2782 and c2783 and c2784) or c4203.
- D-Glucose [periplasm] + H2O [periplasm] + Ubiquinone-8 [cytosol] => D-Gluconate [periplasm] + H+ [periplasm] + Ubiquinol-8 [cytosol]. Glucose dehydrogenase (ubiquinone-8 as acceptor) (periplasm), encoded by c0153 or c0922.
- H2 [cytosol] + 2 H+ [cytosol] + Ubiquinone-8 [cytosol] => 2 H+ [periplasm] + Ubiquinol-8 [cytosol]. hydrogenase (ubiquinone-8: 2 protons) (periplasm), encoded by (c1113 and c1114 and c1115) or (c3731 and c3732 and c3733 and c3734) or (c3279 and c3280 and c3281 and c3282 and c3283 and c3284).
- D-Lactate + Ubiquinone-8 => Pyruvate + Ubiquinol-8 in the cytosol. D-lactate dehydrogenase, encoded by c2664.
- H2O + Pyruvate + Ubiquinone-8 => Acetate + CO2 + Ubiquinol-8 in the cytosol. pyruvate oxidase, encoded by c1004.
- 4 H+ [cytosol] + NADH [cytosol] + Ubiquinone-8 [cytosol] => 3 H+ [periplasm] + NAD+ [cytosol] + Ubiquinol-8 [cytosol]. NADH dehydrogenase (ubiquinone-8 & 3 protons) (periplasm) (EC 1.6.5.3), encoded by c2817 and c2818 and c2819 and c2820 and c2821 and c2822 and c2823 and c2824 and c2825 and c2826 and c2827 and c2828 and c2829.
- H+ + NADH + Ubiquinone-8 => NAD+ + Ubiquinol-8 in the cytosol. NADH dehydrogenase (ubiquinone-8 ), encoded by c1382.
- H+ + NADPH + Ubiquinone-8 => NADP+ + Ubiquinol-8 in the cytosol. NADPH Quinone Reductase (Ubiquinone-8), encoded by c3768.
- NAD+ + NADPH => NADH + NADP+ in the cytosol. NAD transhydrogenase (EC 1.6.1.1, 1.6.1.2, 1.6.1.3), encoded by c4923 or (c1994 and c1995).
- 2 H+ [cytosol] + Nitrate [cytosol] + Ubiquinol-8 [cytosol] => H2O [cytosol] + 2 H+ [periplasm] + Nitrite [cytosol] + Ubiquinone-8 [cytosol]. Nitrate reductase (Ubiquinol-8) (periplasm), encoded by (c1897 and c1898 and c1686 and c1685) or (c1685 and c1686 and c1687 and c1688).
- 5 H+ + 3 NADH + Nitrite => 2 H2O + 3 NAD+ + Ammonium in the cytosol. nitrite Reductase (NADH) (EC 1.7.1.15, 1.7.1.4), encoded by c4141 and c4142.
- 2 O2 + Ubiquinol-8 => 2 H+ + 2 Superoxide anion + Ubiquinone-8 in the cytosol. quinol monooxygenase (Ubiquinol-8), encoded by c3769.
- Ubiquinone-8 + Succinate => Fumarate + Ubiquinol-8 in the cytosol. succinate dehydrogenase (irreversible), encoded by c0798 and c0800 and c0801 and c0802.
- 2 H+ [periplasm] + NADH [cytosol] + NADP+ [cytosol] => 2 H+ [cytosol] + NAD+ [cytosol] + NADPH [cytosol]. NAD(P) transhydrogenase (periplasm) (EC 1.6.1.1), encoded by c1994 and c1995.
- H+ + NADPH + Oxidized thioredoxin => NADP+ + Reduced thioredoxin in the cytosol. thioredoxin reductase (NADPH) (EC 1.6.4.5, 1.8.1.9), encoded by (c4701 and c1025) or (c1025 and c3107).
- 2 H+ [cytosol] + Menaquinol 8 [cytosol] + 0.5 O2 [cytosol] => H2O [cytosol] + 2 H+ [periplasm] + Menaquinone 8 [cytosol]. cytochrome oxidase bd (menaquinol-8: 2 protons) (periplasm), encoded by c1119 and c1120.
- Formate [periplasm] + 2 H+ [cytosol] + Menaquinone 8 [cytosol] => CO2 [periplasm] + H+ [periplasm] + Menaquinol 8 [cytosol]. Formate Dehydrogenase (menaquinone-8) (periplasm), encoded by (c5623 and c1906 and c1907) or (c4842 and c4843 and c5623).
- Dimethyl sulfoxide + Menaquinol 8 => Dimethyl sulfide + H2O + Menaquinone 8 in the cytosol. Dimethyl sulfoxide reductase (Menaquinol 8), encoded by c1977 and c1978 and c1979 and c1981.
- Glycerol 3-phosphate + Menaquinone 8 => Dihydroxyacetone phosphate + Menaquinol 8 in the cytosol. glycerol-3-phosphate dehydrogenase (menaquinone-8), encoded by c2782 and c2783 and c2784.
- 2 H+ [cytosol] + Menaquinol 8 [cytosol] + Nitrate [cytosol] => H2O [cytosol] + 2 H+ [periplasm] + Menaquinone 8 [cytosol] + Nitrite [cytosol]. Nitrate reductase (Menaquinol-8) (periplasm), encoded by (c1897 and c1898 and c1686 and c1685) or (c1685 and c1686 and c1687 and c1688).
- H2 [cytosol] + 2 H+ [cytosol] + Menaquinone 8 [cytosol] => 2 H+ [periplasm] + Menaquinol 8 [cytosol]. Hydrogenase (menaquinone8: 2 protons) (periplasm), encoded by (c1113 and c1114 and c1115) or (c3731 and c3732 and c3733 and c3734).
- Menaquinol 8 + 2 O2 => 2 H+ + Menaquinone 8 + 2 Superoxide anion in the cytosol. quinol monooxygenase (menaquinol 8), encoded by c3769.
- H+ + Menaquinone 8 + NADH => Menaquinol 8 + NAD+ in the cytosol. NADH dehydrogenase (menaquinone-8 & 0 protons), encoded by c1382.
- H+ + Menaquinol 8 + Trimethylamine N-oxide => H2O + Menaquinone 8 + trimethylamine in the cytosol. Trimethylamine N-oxide reductase (menaquinol 8), encoded by c1977 and c1978 and c1979 and c1981.
- 4 H+ [cytosol] + Menaquinone 8 [cytosol] + NADH [cytosol] => 3 H+ [periplasm] + Menaquinol 8 [cytosol] + NAD+ [cytosol]. NADH dehydrogenase (menaquinone-8 & 3 protons) (periplasm) (EC 1.6.5.3), encoded by c2817 and c2818 and c2819 and c2820 and c2821 and c2822 and c2823 and c2824 and c2825 and c2826 and c2827 and c2828 and c2829.
- H+ [periplasm] + Menaquinol 8 [cytosol] + Trimethylamine N-oxide [periplasm] => H2O [periplasm] + Menaquinone 8 [cytosol] + trimethylamine [periplasm]. Trimethylamine N-oxide reductase (menaquinol 8) (periplasm), encoded by c1132 and c1133.
- H+ + Menaquinone 8 + NADPH => Menaquinol 8 + NADP+ in the cytosol. NADPH Quinone Reductase (Menaquinone-8), encoded by c3768.
- Dimethyl sulfoxide [periplasm] + Menaquinol 8 [cytosol] => Dimethyl sulfide [periplasm] + H2O [periplasm] + Menaquinone 8 [cytosol]. Dimethyl sulfoxide reductase (Menaquinol 8) (periplasm), no gene assigned.
- 2-Demethylmenaquinone 8 + Glycerol 3-phosphate => 2-Demethylmenaquinol 8 + Dihydroxyacetone phosphate in the cytosol. glycerol-3-phosphate dehydrogenase (demethylmenaquinone-8) (EC 1.1.99.5), encoded by c2782 and c2783 and c2784.
- 2-Demethylmenaquinol 8 [cytosol] + H+ [periplasm] + Trimethylamine N-oxide [periplasm] => 2-Demethylmenaquinone 8 [cytosol] + H2O [periplasm] + trimethylamine [periplasm]. Trimethylamine N-oxide reductase (demethylmenaquinol 8) (periplasm), encoded by c1132 and c1133.
- 2-Demethylmenaquinone 8 [cytosol] + H2 [cytosol] + 2 H+ [cytosol] => 2-Demethylmenaquinol 8 [cytosol] + 2 H+ [periplasm]. Hydrogenase (Demethylmenaquinone-8: 2 protons) (periplasm) (EC 1.18.99.1), encoded by (c1113 and c1114 and c1115) or (c3731 and c3732 and c3733 and c3734).
- 2-Demethylmenaquinone 8 [cytosol] + 4 H+ [cytosol] + NADH [cytosol] => 2-Demethylmenaquinol 8 [cytosol] + 3 H+ [periplasm] + NAD+ [cytosol]. NADH dehydrogenase (demethylmenaquinone-8 & 3 protons) (periplasm) (EC 1.6.5.3), encoded by c2817 and c2818 and c2819 and c2820 and c2821 and c2822 and c2823 and c2824 and c2825 and c2826 and c2827 and c2828 and c2829.
- 2-Demethylmenaquinone 8 + H+ + NADH => 2-Demethylmenaquinol 8 + NAD+ in the cytosol. NADH dehydrogenase (demethylmenaquinone-8 & 0 protons), encoded by c1382.
- 2-Demethylmenaquinone 8 + H+ + NADPH => 2-Demethylmenaquinol 8 + NADP+ in the cytosol. NADPH Quinone Reductase (2-Demethylmenaquinone-8), encoded by c3768.